Central Metabolism in an organism or community that the file does not name
Subsystem of SRR9275336.asm1 (Gibbons-Lab/2021_microbiome_course_data), a genome-scale metabolic model of an organism or community that the file does not name. It holds 3 reactions and 3 genes.
The model file names no subsystems; reactions are grouped by the subsystem or pathway that their identifiers have in BiGG, VMH, KEGG or MetaCyc, so a group may be only a fragment of its pathway.

1. 1,3-propanediol dehydrogenase, EC 1.1.1.202
   3-Hydroxypropanal + H+ + NADH <=> 1,3-Propanediol + NAD+  (cytosol)
   Genes: k141_95_283

2. Fumarate reductase / succinate dehydrogenase (irreversible) (periplasmic, membrane potential dissipating)
   2 H+ [periplasm] + Menaquinone 8 [cytosol] + Succinate [cytosol] => Fumarate [cytosol] + 2 H+ [cytosol] + Menaquinol 8 [cytosol]
   Genes: k141_74_27

3. Pyruvate,phosphate dikinase., EC 2.7.9.1
   ATP + Phosphate + Pyruvate => AMP + H+ + Phosphoenolpyruvate + Diphosphate  (cytosol)
   Genes: k141_77_134